One subsystem of AGORA2 Helicobacter pylori Lithuania75, a genome-scale metabolic model of Helicobacter pylori Lithuania75, version 2.01: 10 reactions and 12 genes.
Reactions are grouped by the subsystem they have in other AGORA2 strains.

- D-Erythrose 4-phosphate + H2O + Phosphoenolpyruvate → 2-Dehydro-3-deoxy-D-arabino-heptonate 7-phosphate + phosphate in the cytoplasm. 3-deoxy-D-arabino-heptulosonate 7-phosphate synthetase (EC 4.1.2.15), encoded by unknown gene and HPLT_RS00675 and unknown gene.
- 2-Dehydro-3-deoxy-D-arabino-heptonate 7-phosphate → 3-Dehydroquinate + phosphate in the cytoplasm. 3-dehydroquinate synthase (EC 4.2.3.4), encoded by WP_001156131.1 or HPLT_RS01420.
- 3-Dehydroquinate → 3-Dehydroshikimate + H2O in the cytoplasm. 3-dehydroquinate dehydratase, irreversible (EC 4.2.1.10), encoded by HPLT_RS02065 or WP_000699284.1.
- 3-Dehydroshikimate + H+ + NADPH ⇌ NADP+ + Shikimate in the cytoplasm. shikimate dehydrogenase (EC 1.1.1.25), encoded by HPLT_RS06080 or WP_000769687.1.
- ATP + Shikimate → ADP + H+ + Shikimate 5-phosphate in the cytoplasm. shikimate kinase (EC 2.7.1.71), encoded by 907237.3.165_1.peg.
- Phosphoenolpyruvate + Shikimate 5-phosphate ⇌ 5-O-(1-Carboxyvinyl)-3-phosphoshikimate + phosphate in the cytoplasm. 3-phosphoshikimate 1-carboxyvinyltransferase (EC 2.5.1.19), encoded by 907237.3.1042_6.peg.
- 5-O-(1-Carboxyvinyl)-3-phosphoshikimate → chorismate + phosphate in the cytoplasm. chorismate synthase (EC 4.2.3.5), encoded by 907237.3.664_9.peg.
- chorismate → Prephenate in the cytoplasm. chorismate mutase (EC 5.4.99.5), encoded by 907237.3.299_10.peg or 907237.3.671_10_21.peg.
- L-Arogenate + Oxaloacetate ⇌ L-aspartate + Prephenate in the cytoplasm. L-arogenate:2-oxoglutarate aminotransferase (EC 2.6.1.57), encoded by 907237.3.671_10_21.peg.
- 2-Oxoglutarate + L-phenylalanine ⇌ L-glutamate + keto-phenylpyruvate in the cytoplasm. Phenylalanine Transaminase (EC 2.6.1.1, 2.6.1.42, 2.6.1.5, 2.6.1.57, 2.6.1.58, 2.6.1.9), encoded by 907237.3.671_10_21.peg.

Genes: 907237.3.299_10.peg, 907237.3.671_10_21.peg, 907237.3.664_9.peg, HPLT_RS00675, WP_001156131.1, HPLT_RS01420, HPLT_RS02065, WP_000699284.1, 907237.3.1042_6.peg, HPLT_RS06080, WP_000769687.1, 907237.3.165_1.peg

Subsystem: Phenylalanine metabolism